Pathway: Metabolic pathways - Desulfolutivibrio sulfoxidireducens (part 2 of 6)
KEGG pathway dsx01100
Organism: Desulfolutivibrio sulfoxidireducens (Prokaryotes > Bacteria > Thermodesulfobacteriota > Desulfolutivibrio)
The steps and any description are KEGG's general ones. This genome's genes are matched to them by orthology.

[Thiamine biosynthesis, archaea, AIR (+ NAD+) => TMP/TPP (module M00896, complete in this genome)]
Step 3: New starting compound: Aminoimidazole ribotide <=> 4-Amino-2-methyl-5-(phosphooxymethyl)pyrimidine. Aminoimidazole ribotide + S-Adenosyl-L-methionine <=> 4-Amino-2-methyl-5-(phosphooxymethyl)pyrimidine + 5'-Deoxyadenosine + L-Methionine + Formate + CO (R03472, EC 4.1.99.17). Catalysed by phosphomethylpyrimidine synthase: thiC (GD604_09665).
Step 4: 4-Amino-2-methyl-5-(phosphooxymethyl)pyrimidine <=> 4-Amino-5-hydroxymethyl-2-methylpyrimidine diphosphate. ATP + 4-Amino-2-methyl-5-(phosphooxymethyl)pyrimidine <=> ADP + 4-Amino-5-hydroxymethyl-2-methylpyrimidine diphosphate (R04509, EC 2.7.4.7). Catalysed by hydroxymethylpyrimidine kinase / phosphomethylpyrimidine kinase / thiamine-phosphate diphosphorylase: thiD (GD604_11660).
Step 5: 4-Amino-5-hydroxymethyl-2-methylpyrimidine diphosphate + 2-(2-Carboxy-4-methylthiazol-5-yl)ethyl phosphate <=> Thiamin monophosphate. 4-Amino-5-hydroxymethyl-2-methylpyrimidine diphosphate + 2-(2-Carboxy-4-methylthiazol-5-yl)ethyl phosphate <=> Thiamin monophosphate + Diphosphate + CO2 (R10712, EC 2.5.1.3). Catalysed by hydroxymethylpyrimidine kinase / phosphomethylpyrimidine kinase / thiamine-phosphate diphosphorylase: thiD.
Step 6: Thiamin monophosphate <=> Thiamin diphosphate. ATP + Thiamin monophosphate <=> ADP + Thiamin diphosphate (R00617, EC 2.7.4.16). Catalysed by thiamine-monophosphate kinase: thiL (GD604_10725).

[CMP-KDO biosynthesis, ribulose-5P => CMP-KDO (module M00063, complete in this genome)]
Step 1: D-Ribulose 5-phosphate <=> D-Arabinose 5-phosphate. D-Arabinose 5-phosphate <=> D-Ribulose 5-phosphate (R01530, EC 5.3.1.13). Catalysed by arabinose-5-phosphate isomerase: GD604_17515.
Step 2: D-Arabinose 5-phosphate <=> 3-Deoxy-D-manno-octulosonate 8-phosphate. 3-Deoxy-D-manno-octulosonate 8-phosphate + Orthophosphate <=> Phosphoenolpyruvate + D-Arabinose 5-phosphate + H2O (R03254, EC 2.5.1.55). Catalysed by 2-dehydro-3-deoxyphosphooctonate aldolase (KDO 8-P synthase): kdsA (GD604_17525).
Step 3: 3-Deoxy-D-manno-octulosonate 8-phosphate <=> 3-Deoxy-D-manno-octulosonate. 3-Deoxy-D-manno-octulosonate 8-phosphate + H2O <=> 3-Deoxy-D-manno-octulosonate + Orthophosphate (R03350, EC 3.1.3.45). Catalysed by 3-deoxy-D-manno-octulosonate 8-phosphate phosphatase (KDO 8-P phosphatase): GD604_09030.
Step 4: 3-Deoxy-D-manno-octulosonate <=> CMP-3-deoxy-D-manno-octulosonate. CTP + 3-Deoxy-D-manno-octulosonate <=> Diphosphate + CMP-3-deoxy-D-manno-octulosonate (R03351, EC 2.7.7.38). Catalysed by 3-deoxy-manno-octulosonate cytidylyltransferase (CMP-KDO synthetase): kdsB (GD604_17520).

[Glycine cleavage system (module M00621, complete in this genome)]
Step 1: Glycine + Lipoylprotein <=> [Protein]-S8-aminomethyldihydrolipoyllysine + CO2 (R03425, EC 1.4.4.2). Catalysed by glycine cleavage system P protein (glycine dehydrogenase) subunit 1: GD604_11135; glycine cleavage system P protein (glycine dehydrogenase) subunit 2: GD604_11140.
Step 2: [Protein]-S8-aminomethyldihydrolipoyllysine + Tetrahydrofolate <=> Dihydrolipoylprotein + 5,10-Methylenetetrahydrofolate + Ammonia (R04125, EC 2.1.2.10). Catalysed by glycine cleavage system T protein (aminomethyltransferase): gcvT (GD604_09960).
Step 3: Dihydrolipoylprotein <=> Lipoylprotein. Dihydrolipoylprotein + NAD+ <=> Lipoylprotein + NADH + H+ (R03815, EC 1.8.1.4). Catalysed by dihydrolipoyl dehydrogenase: GD604_11145.
Step 4: From the substrate of step 2: Glycine + Tetrahydrofolate <=> Ammonia + 5,10-Methylenetetrahydrofolate. Glycine + Tetrahydrofolate + NAD+ <=> 5,10-Methylenetetrahydrofolate + Ammonia + CO2 + NADH + H+ (R01221, EC 1.4.1.27). Catalysed by glycine cleavage system P protein (glycine dehydrogenase) subunit 1: GD604_11135; glycine cleavage system P protein (glycine dehydrogenase) subunit 2: GD604_11140; dihydrolipoyl dehydrogenase: GD604_11145; glycine cleavage system T protein (aminomethyltransferase): gcvT; glycine cleavage system H protein: gcvH (GD604_11130).

[Leucine biosynthesis, 2-oxoisovalerate => 2-oxoisocaproate (module M00432, complete in this genome)]
Step 1: 3-Methyl-2-oxobutanoic acid + Acetyl-CoA <=> alpha-Isopropylmalate. alpha-Isopropylmalate + CoA <=> Acetyl-CoA + 3-Methyl-2-oxobutanoic acid + H2O (R01213, EC 2.3.3.13). Catalysed by 2-isopropylmalate synthase: GD604_04925, GD604_05780, GD604_06695.
Step 2: alpha-Isopropylmalate => (2R,3S)-3-Isopropylmalate. alpha-Isopropylmalate <=> 2-Isopropylmaleate + H2O (R03968, EC 4.2.1.33). Catalysed by 3-isopropylmalate/(R)-2-methylmalate dehydratase large subunit: leuC (GD604_06700); 3-isopropylmalate/(R)-2-methylmalate dehydratase small subunit: leuD (GD604_06705). Then: (2R,3S)-3-Isopropylmalate <=> 2-Isopropylmaleate + H2O (R04001, EC 4.2.1.33). Catalysed by 3-isopropylmalate/(R)-2-methylmalate dehydratase large subunit: leuC; 3-isopropylmalate/(R)-2-methylmalate dehydratase small subunit: leuD.
Step 3: (2R,3S)-3-Isopropylmalate <=> 4-Methyl-2-oxopentanoate. (2R,3S)-3-Isopropylmalate + NAD+ <=> (2S)-2-Isopropyl-3-oxosuccinate + NADH + H+ (R04426, EC 1.1.1.85). Catalysed by 3-isopropylmalate dehydrogenase: leuB (GD604_06710). Then: 4-Methyl-2-oxopentanoate + CO2 <=> (2S)-2-Isopropyl-3-oxosuccinate (R01652). Non-enzymatic.

[Dissimilatory sulfate reduction, sulfate => H2S (module M00596, complete in this genome)]
Step 1: Sulfate <=> Adenylyl sulfate. ATP + Sulfate <=> Diphosphate + Adenylyl sulfate (R00529, EC 2.7.7.4). Catalysed by sulfate adenylyltransferase: cysC (GD604_04850), sat (GD604_18170).
Step 2: Adenylyl sulfate <=> Sulfite. AMP + Sulfite + FAD <=> Adenylyl sulfate + FADH2 (R08553, EC 1.8.99.2). Catalysed by adenylylsulfate reductase, subunit A: GD604_03190; adenylylsulfate reductase, subunit B: aprB (GD604_03185).
Step 3: Sulfite <=> Protein-trisulfide. Protein-trisulfide + NAD+ + 3 H2O <=> Protein dithiol + Sulfite + NADH + H+ (R00861, EC 1.8.1.22). Catalysed by dissimilatory sulfite reductase alpha subunit: dsrA (GD604_02670); dissimilatory sulfite reductase beta subunit: dsrB (GD604_02675).
Step 4: Protein-trisulfide <=> Hydrogen sulfide. Hydrogen sulfide + Protein dithiol + 2 p-Benzoquinone <=> Protein-trisulfide + 2 Hydroquinone (R13227, EC 1.8.5.10). Catalysed by [DsrC]-trisulfide reductase subunit M: GD604_17150; [DsrC]-trisulfide reductase subunit K: GD604_17155; [DsrC]-trisulfide reductase subunit J: GD604_17160; [DsrC]-trisulfide reductase subunit O: GD604_17165; [DsrC]-trisulfide reductase subunit P: GD604_17170.

[dTDP-L-Rha biosynthesis, Glc-1P => dTDP-L-Rha (module M00793, complete in this genome)]
Step 1: D-Glucose 1-phosphate <=> dTDP-glucose. dTTP + D-Glucose 1-phosphate <=> Diphosphate + dTDP-glucose (R02328, EC 2.7.7.24). Catalysed by glucose-1-phosphate thymidylyltransferase: rfbA (GD604_15405).
Step 2: dTDP-glucose <=> dTDP-4-oxo-6-deoxy-D-glucose. dTDP-glucose <=> dTDP-4-oxo-6-deoxy-D-glucose + H2O (R06513, EC 4.2.1.46). Catalysed by dTDP-glucose 4,6-dehydratase: rfbB (GD604_06510).
Step 3: dTDP-4-oxo-6-deoxy-D-glucose <=> dTDP-4-dehydro-beta-L-rhamnose (R06514, EC 5.1.3.13). Catalysed by dTDP-4-dehydrorhamnose 3,5-epimerase: rfbC (GD604_11285).
Step 4: dTDP-4-dehydro-beta-L-rhamnose <=> dTDP-L-rhamnose. dTDP-L-rhamnose + NADP+ <=> dTDP-4-dehydro-beta-L-rhamnose + NADPH + H+ (R02777, EC 1.1.1.133). Catalysed by dTDP-4-dehydrorhamnose reductase: rfbD (GD604_06515).

[Lipoic acid biosynthesis, plants and bacteria, octanoyl-ACP => dihydrolipoyl-E2/H (module M00881, complete in this genome)]
Step 1: Octanoyl-[acp] <=> [Lipoyl-carrier protein E2]-N6-octanoyl-L-lysine. Octanoyl-[acp] + Lipoyl-carrier protein E2 <=> [Lipoyl-carrier protein E2]-N6-octanoyl-L-lysine + Acyl-carrier protein (R12427, EC 2.3.1.181). Catalysed by lipoyl(octanoyl) transferase: lipB (GD604_07155).
Step 2: [Lipoyl-carrier protein E2]-N6-octanoyl-L-lysine <=> Enzyme N6-(dihydrolipoyl)lysine. [Lipoyl-carrier protein E2]-N6-octanoyl-L-lysine + [Fe-S] cluster scaffold protein carrying a [4Fe-4S]2+ cluster + 2 S-Adenosyl-L-methionine + 2 Reduced [2Fe-2S] ferredoxin + 8 H+ <=> Enzyme N6-(dihydrolipoyl)lysine + [Fe-S] cluster scaffold protein + 2 Hydrogen sulfide + 4 Fe2+ + 2 L-Methionine + 2 5'-Deoxyadenosine + 2 Oxidized [2Fe-2S] ferredoxin (R12423, EC 2.8.1.8). Catalysed by lipoyl synthase: lipA (GD604_11290).
Step 3: From the substrate of step 1: Octanoyl-[acp] <=> [Glycine cleavage system H]-N6-octanoyl-L-lysine. Octanoyl-[acp] + Glycine cleavage system H <=> [Glycine cleavage system H]-N6-octanoyl-L-lysine + Acyl-carrier protein (R12428, EC 2.3.1.181). Catalysed by lipoyl(octanoyl) transferase: lipB.
Step 4: [Glycine cleavage system H]-N6-octanoyl-L-lysine <=> Dihydrolipoylprotein. [Glycine cleavage system H]-N6-octanoyl-L-lysine + [Fe-S] cluster scaffold protein carrying a [4Fe-4S]2+ cluster + 2 S-Adenosyl-L-methionine + 2 Reduced [2Fe-2S] ferredoxin + 8 H+ <=> Dihydrolipoylprotein + [Fe-S] cluster scaffold protein + 2 Hydrogen sulfide + 4 Fe2+ + 2 L-Methionine + 2 5'-Deoxyadenosine + 2 Oxidized [2Fe-2S] ferredoxin (R12424, EC 2.8.1.8). Catalysed by lipoyl synthase: lipA.

[C10-C20 isoprenoid biosynthesis, bacteria (module M00364, complete in this genome)]
Step 1: Dimethylallyl diphosphate + Isopentenyl diphosphate <=> Geranyl diphosphate. Dimethylallyl diphosphate + Isopentenyl diphosphate <=> Diphosphate + Geranyl diphosphate (R01658, EC 2.5.1.1). Catalysed by geranylgeranyl diphosphate synthase, type II: GD604_05095.
Step 2: Geranyl diphosphate + Isopentenyl diphosphate <=> trans,trans-Farnesyl diphosphate. Geranyl diphosphate + Isopentenyl diphosphate <=> Diphosphate + trans,trans-Farnesyl diphosphate (R02003, EC 2.5.1.10). Catalysed by geranylgeranyl diphosphate synthase, type II: GD604_05095.
Step 3: trans,trans-Farnesyl diphosphate + Isopentenyl diphosphate <=> Geranylgeranyl diphosphate. trans,trans-Farnesyl diphosphate + Isopentenyl diphosphate <=> Diphosphate + Geranylgeranyl diphosphate (R02061, EC 2.5.1.29). Catalysed by geranylgeranyl diphosphate synthase, type II: GD604_05095.

[Proline biosynthesis, glutamate => proline (module M00015, complete in this genome)]
Step 1: L-Glutamate <=> L-Glutamyl 5-phosphate. ATP + L-Glutamate <=> ADP + L-Glutamyl 5-phosphate (R00239, EC 2.7.2.11). Catalysed by glutamate 5-kinase: proB (GD604_17655).
Step 2: L-Glutamyl 5-phosphate <=> L-Glutamate 5-semialdehyde. L-Glutamate 5-semialdehyde + Orthophosphate + NADP+ <=> L-Glutamyl 5-phosphate + NADPH + H+ (R03313, EC 1.2.1.41). Catalysed by glutamate-5-semialdehyde dehydrogenase: GD604_05225.
Step 3: L-Glutamate 5-semialdehyde <=> (S)-1-Pyrroline-5-carboxylate. L-Glutamate 5-semialdehyde <=> (S)-1-Pyrroline-5-carboxylate + H2O (R03314). Non-enzymatic.
Step 4: (S)-1-Pyrroline-5-carboxylate <=> L-Proline. L-Proline + NADP+ <=> (S)-1-Pyrroline-5-carboxylate + NADPH + H+ (R01251, EC 1.5.1.2). Catalysed by pyrroline-5-carboxylate reductase: proC (GD604_06530).

[UDP-Glc biosynthesis, Glc => UDP-Glc (module M00549, complete in this genome)]
Step 1: alpha-D-Glucose <=> alpha-D-Glucose 6-phosphate. Reaction R01786 (GD604_16055), as in step 1 of module M00001.
Step 2: alpha-D-Glucose 6-phosphate <=> D-Glucose 1-phosphate. D-Glucose 1-phosphate <=> alpha-D-Glucose 6-phosphate (R00959, EC 5.4.2.2). Catalysed by phosphoglucomutase: GD604_07640; phosphomannomutase / phosphoglucomutase: GD604_17260.
Step 3: D-Glucose 1-phosphate <=> UDP-glucose. UTP + D-Glucose 1-phosphate <=> Diphosphate + UDP-glucose (R00289, EC 2.7.7.9). Catalysed by UTP--glucose-1-phosphate uridylyltransferase: galU (GD604_12930).

[Pyruvate oxidation, pyruvate => acetyl-CoA (module M00307, complete in this genome)]
Step 1: Pyruvate + Thiamin diphosphate => 2-(alpha-Hydroxyethyl)thiamine diphosphate. Pyruvate + Thiamin diphosphate <=> 2-(alpha-Hydroxyethyl)thiamine diphosphate + CO2 (R00014, EC 2.2.1.6). Catalysed by acetolactate synthase I/II/III large subunit: ilvB, GD604_09530; acetolactate synthase I/III small subunit: ilvN.
Step 2: 2-(alpha-Hydroxyethyl)thiamine diphosphate + Enzyme N6-(lipoyl)lysine => [Dihydrolipoyllysine-residue acetyltransferase] S-acetyldihydrolipoyllysine + Thiamin diphosphate. Reaction R03270. No gene is listed for this step.
Step 3: [Dihydrolipoyllysine-residue acetyltransferase] S-acetyldihydrolipoyllysine => Acetyl-CoA + Enzyme N6-(dihydrolipoyl)lysine. Reaction R02569. No gene is listed for this step.
Alternative to steps 1-3: Pyruvate <=> Acetyl-CoA. Pyruvate + CoA + NAD+ <=> Acetyl-CoA + CO2 + NADH + H+ (R00209, EC 1.2.1.104). Catalysed by dihydrolipoyl dehydrogenase: GD604_11145. Alternatively: 2 Reduced ferredoxin + Acetyl-CoA + CO2 + 2 H+ <=> 2 Oxidized ferredoxin + Pyruvate + CoA (R01196, EC 1.2.7.1, 1.2.7.11). Catalysed by pyruvate ferredoxin oxidoreductase alpha subunit: porA (GD604_12025); pyruvate ferredoxin oxidoreductase beta subunit: GD604_12020; pyruvate ferredoxin oxidoreductase delta subunit: porD (GD604_12030); pyruvate ferredoxin oxidoreductase gamma subunit: GD604_11675; 2-oxoglutarate/2-oxoacid ferredoxin oxidoreductase subunit alpha: vorB (GD604_07170), GD604_10780, GD604_12815; 2-oxoglutarate/2-oxoacid ferredoxin oxidoreductase subunit beta: GD604_07175, GD604_10785, GD604_12810.
Step 4: Enzyme N6-(dihydrolipoyl)lysine <=> Enzyme N6-(lipoyl)lysine. Enzyme N6-(dihydrolipoyl)lysine + NAD+ <=> Enzyme N6-(lipoyl)lysine + NADH + H+ (R07618, EC 1.8.1.4). Catalysed by dihydrolipoyl dehydrogenase: GD604_11145.

[Phosphatidylethanolamine (PE) biosynthesis, PA => PS => PE (module M00093, complete in this genome)]
Step 1: Phosphatidate <=> CDP-diacylglycerol. CTP + Phosphatidate <=> Diphosphate + CDP-diacylglycerol (R01799, EC 2.7.7.41). Catalysed by phosphatidate cytidylyltransferase: GD604_02730.
Step 2: CDP-diacylglycerol <=> Phosphatidylserine. CDP-diacylglycerol + L-Serine <=> CMP + Phosphatidylserine (R01800, EC 2.7.8.8). Catalysed by CDP-diacylglycerol---serine O-phosphatidyltransferase: pssA (GD604_06690).
Step 3: Phosphatidylserine <=> Phosphatidylethanolamine. Phosphatidylserine <=> Phosphatidylethanolamine + CO2 (R02055, EC 4.1.1.65). Catalysed by phosphatidylserine decarboxylase: GD604_06685.

[Arginine biosynthesis, ornithine => arginine (module M00844, complete in this genome)]
Step 1: Carbamoyl phosphate + L-Ornithine <=> L-Citrulline. Carbamoyl phosphate + L-Ornithine <=> Orthophosphate + L-Citrulline (R01398, EC 2.1.3.3). Catalysed by ornithine carbamoyltransferase: argF (GD604_07205).
Step 2: L-Citrulline + L-Aspartate <=> N-(L-Arginino)succinate. ATP + L-Citrulline + L-Aspartate <=> AMP + Diphosphate + N-(L-Arginino)succinate (R01954, EC 6.3.4.5). Catalysed by argininosuccinate synthase: GD604_07210.
Step 3: N-(L-Arginino)succinate <=> L-Arginine + Fumarate. N-(L-Arginino)succinate <=> Fumarate + L-Arginine (R01086, EC 4.3.2.1). Catalysed by argininosuccinate lyase: argH (GD604_07215).

[Heme biosynthesis, archaea, siroheme => heme (module M00847, complete in this genome)]
Step 1: Siroheme <=> 12,18-Didecarboxysiroheme. Siroheme <=> 12,18-Didecarboxysiroheme + 2 CO2 (R12000, EC 4.1.1.111). Catalysed by siroheme decarboxylase: GD604_15315, GD604_17955.
Step 2: 12,18-Didecarboxysiroheme <=> Fe-coproporphyrin III (R12001). Catalysed by Fe-coproporphyrin III synthase: ahbC (GD604_02795).
Step 3: Fe-coproporphyrin III <=> Heme. Fe-coproporphyrin III + 2 S-Adenosyl-L-methionine <=> Heme + 2 CO2 + 2 5'-Deoxyadenosine + 2 L-Methionine (R12002, EC 1.3.98.6). Catalysed by AdoMet-dependent heme synthase: ahbD (GD604_02810).

[UDP-Xyl/L-Ara biosynthesis, UDP-Glc => UDP-Xyl => UDP-L-Ala (module M00997, complete in this genome)]
Step 1: UDP-glucose <=> UDP-glucuronate. UDP-glucose + H2O + 2 NAD+ <=> UDP-glucuronate + 2 NADH + 2 H+ (R00286, EC 1.1.1.22). Catalysed by UDPglucose 6-dehydrogenase: GD604_04960.
Step 2: UDP-glucuronate <=> UDP-D-xylose. UDP-glucuronate <=> UDP-D-xylose + CO2 (R01384, EC 4.1.1.35). Catalysed by UDP-glucuronate decarboxylase: GD604_14320.
Step 3: UDP-D-xylose <=> UDP-L-arabinose. UDP-L-arabinose <=> UDP-D-xylose (R01473, EC 5.1.3.5). Catalysed by UDP-arabinose 4-epimerase: galE (GD604_11790).

[GDP-Man biosynthesis, Fru-6P => GDP-Man (module M01000, complete in this genome)]
Step 1: D-Fructose 6-phosphate <=> D-Mannose 6-phosphate. D-Mannose 6-phosphate <=> D-Fructose 6-phosphate (R00772, EC 5.3.1.8). Catalysed by mannose-1-phosphate guanylyltransferase / mannose-6-phosphate isomerase: GD604_11280.
Step 2: D-Mannose 6-phosphate <=> D-Mannose 1-phosphate (R01818, EC 5.4.2.8). Catalysed by phosphomannomutase / phosphoglucomutase: GD604_17260.
Step 3: D-Mannose 1-phosphate <=> GDP-mannose. GTP + D-Mannose 1-phosphate <=> Diphosphate + GDP-mannose (R00885, EC 2.7.7.13). Catalysed by mannose-1-phosphate guanylyltransferase / mannose-6-phosphate isomerase: GD604_11280.

[Cysteine biosynthesis, serine => cysteine (module M00021, complete in this genome)]
Step 1: L-Serine <=> O-Acetyl-L-serine. L-Serine + Acetyl-CoA <=> O-Acetyl-L-serine + CoA (R00586, EC 2.3.1.30). Catalysed by serine O-acetyltransferase: GD604_06570.
Step 2: O-Acetyl-L-serine + Hydrogen sulfide <=> L-Cysteine. O-Acetyl-L-serine + Hydrogen sulfide <=> L-Cysteine + Acetate (R00897, EC 2.5.1.47). Catalysed by cysteine synthase: cysK (GD604_06565).

[Phosphate acetyltransferase-acetate kinase pathway, acetyl-CoA => acetate (module M00579, complete in this genome)]
Step 1: Acetyl-CoA <=> Acetyl phosphate. Acetyl-CoA + Orthophosphate <=> CoA + Acetyl phosphate (R00230, EC 2.3.1.8). Catalysed by phosphate acetyltransferase: GD604_07130.
Step 2: Acetyl phosphate <=> Acetate. ATP + Acetate <=> ADP + Acetyl phosphate (R00315, EC 2.7.2.1). Catalysed by acetate kinase: GD604_07135.

[Proline degradation, proline => glutamate (module M00970, complete in this genome)]
Step 1: L-Proline <=> (S)-1-Pyrroline-5-carboxylate. L-Proline + Quinone <=> (S)-1-Pyrroline-5-carboxylate + Hydroquinone (R01253, EC 1.5.5.2). Catalysed by RHH-type transcriptional regulator, proline utilization regulon repressor / proline dehydrogenase / delta 1-pyrroline-5-carboxylate dehydrogenase: GD604_14350.
Step 2: (S)-1-Pyrroline-5-carboxylate <=> L-Glutamate 5-semialdehyde. L-Glutamate 5-semialdehyde <=> (S)-1-Pyrroline-5-carboxylate + H2O (R03314). Non-enzymatic.
Step 3: L-Glutamate 5-semialdehyde <=> L-Glutamate. L-Glutamate 5-semialdehyde + NADP+ + H2O <=> L-Glutamate + NADPH + H+ (R13148, EC 1.2.1.88). Catalysed by RHH-type transcriptional regulator, proline utilization regulon repressor / proline dehydrogenase / delta 1-pyrroline-5-carboxylate dehydrogenase: GD604_14350.

[UDP-Galf biosynthesis, UDP-Glc => UDP-Galf (module M01004, complete in this genome)]
Step 1: UDP-glucose <=> UDP-alpha-D-galactose (R00291, EC 5.1.3.2). Catalysed by UDP-glucose 4-epimerase: GD604_01460, GD604_03530.
Step 2: UDP-alpha-D-galactose <=> UDP-alpha-D-galactofuranose (R00505, EC 5.4.99.9). Catalysed by UDP-galactopyranose mutase: GD604_06125.

[Citrate cycle (TCA cycle, Krebs cycle) (module M00009, partly present)]
Step 1: Acetyl-CoA + Oxaloacetate <=> Citrate. Reaction R00351 (GD604_03795, gltA), as in step 1 of module M00010.
Step 2: Citrate <=> Isocitrate. Reaction R01325 (GD604_15365), as in step 2 of module M00010. Then: Reaction R01900 (GD604_15365), as in step 2 of module M00010. Alternatively: Reaction R01324 (GD604_15365), as in step 2 of module M00010.
Step 3: Isocitrate <=> 2-Oxoglutarate. Reaction R01899 (GD604_07750), as in step 3 of module M00010. Then: Reaction R00268 (GD604_07750), as in step 3 of module M00010. Alternatively: Reaction R00267 (GD604_07750), as in step 3 of module M00010.
Step 4: 2-Oxoglutarate + Enzyme N6-(lipoyl)lysine => [Dihydrolipoyllysine-residue succinyltransferase] S-succinyldihydrolipoyllysine. Reaction R00621 then R03316 or R01700. No gene is listed for this step.
Step 5: [Dihydrolipoyllysine-residue succinyltransferase] S-succinyldihydrolipoyllysine => Succinyl-CoA + Enzyme N6-(dihydrolipoyl)lysine. Reaction R02570. No gene is listed for this step.
Step 6: Enzyme N6-(dihydrolipoyl)lysine <=> Enzyme N6-(lipoyl)lysine. Reaction R07618 (GD604_11145), as in step 4 of module M00307.
Alternative to steps 4-5: 2-Oxoglutarate <=> Succinyl-CoA. 2 Reduced ferredoxin + Succinyl-CoA + CO2 + 2 H+ <=> 2 Oxidized ferredoxin + 2-Oxoglutarate + CoA (R01197, EC 1.2.7.11, 1.2.7.3). Catalysed by 2-oxoglutarate/2-oxoacid ferredoxin oxidoreductase subunit alpha: vorB, GD604_10780, GD604_12815; 2-oxoglutarate/2-oxoacid ferredoxin oxidoreductase subunit beta: GD604_07175, GD604_10785, GD604_12810; 2-oxoglutarate ferredoxin oxidoreductase subunit delta: GD604_07165, GD604_10775; 2-oxoglutarate ferredoxin oxidoreductase subunit gamma: GD604_07180, GD604_10790.
Step 7: Succinyl-CoA <=> Succinate. ATP + Succinate + CoA <=> ADP + Orthophosphate + Succinyl-CoA (R00405, EC 6.2.1.5). Catalysed by succinyl-CoA synthetase alpha subunit: GD604_10795.
Step 8: Succinate <=> Fumarate. Quinone + Succinate <=> Hydroquinone + Fumarate (R02164, EC 1.3.5.1). Catalysed by succinate dehydrogenase flavoprotein subunit: GD604_12615; succinate dehydrogenase iron-sulfur subunit: GD604_12610; succinate dehydrogenase subunit C: GD604_12620.
Step 9: Fumarate <=> (S)-Malate. (S)-Malate <=> Fumarate + H2O (R01082, EC 4.2.1.2). Catalysed by fumarate hydratase subunit alpha: GD604_12605; fumarate hydratase subunit beta: GD604_12600.
Step 10: (S)-Malate <=> Oxaloacetate. Reaction R00342 or R00361. No gene is listed for this step.

[Cobalamin biosynthesis, anaerobic, uroporphyrinogen III => sirohydrochlorin => cobyrinate a,c-diamide (module M00924, partly present)]
Step 1: Uroporphyrinogen III <=> Precorrin 2. 2 S-Adenosyl-L-methionine + Uroporphyrinogen III <=> 2 S-Adenosyl-L-homocysteine + Precorrin 2 (R03194, EC 2.1.1.107). Catalysed by uroporphyrinogen III methyltransferase / synthase: cobA (GD604_18035).
Step 2: Precorrin 2 <=> Sirohydrochlorin. Precorrin 2 + NAD+ <=> Sirohydrochlorin + NADH + H+ (R03947, EC 1.3.1.76). Catalysed by precorrin-2 dehydrogenase: GD604_09290.
Step 3: Sirohydrochlorin <=> Cobalt-sirohydrochlorin. Sirohydrochlorin + Cobalt ion <=> Cobalt-sirohydrochlorin + 2 H+ (R05807, EC 4.99.1.3). Catalysed by sirohydrochlorin cobaltochelatase: GD604_03680, GD604_16080.
Step 4: Cobalt-sirohydrochlorin <=> Cobalt-factor III. Cobalt-sirohydrochlorin + S-Adenosyl-L-methionine <=> Cobalt-factor III + S-Adenosyl-L-homocysteine (R05808, EC 2.1.1.151). Catalysed by precorrin-2/cobalt-factor-2 C20-methyltransferase: cobI (GD604_03660).
Step 5: Cobalt-factor III <=> Cobalt-precorrin 4. S-Adenosyl-L-methionine + Cobalt-factor III + Reduced acceptor <=> S-Adenosyl-L-homocysteine + Cobalt-precorrin 4 + Acceptor (R11580, EC 2.1.1.272). Catalysed by precorrin-3B C17-methyltransferase / cobalt-factor III methyltransferase: cobJ (GD604_17925).
Step 6: Cobalt-precorrin 4 <=> Cobalt-precorrin 5A. Cobalt-precorrin 4 + S-Adenosyl-L-methionine <=> Cobalt-precorrin 5A + S-Adenosyl-L-homocysteine (R05810, EC 2.1.1.271). Catalysed by precorrin-4/cobalt-precorrin-4 C11-methyltransferase: cobM (GD604_16545).
Step 7: Cobalt-precorrin 5A <=> Cobalt-precorrin 5B. Cobalt-precorrin 5A + H2O <=> Cobalt-precorrin 5B + Acetaldehyde (R07772, EC 3.7.1.12). Catalysed by cobalt-precorrin 5A hydrolase: GD604_17930.
Step 8: Cobalt-precorrin 5B <=> Cobalt-precorrin 6. Cobalt-precorrin 5B + S-Adenosyl-L-methionine <=> Cobalt-precorrin 6 + S-Adenosyl-L-homocysteine (R07773, EC 2.1.1.195). Catalysed by cobalt-precorrin-5B (C1)-methyltransferase: cbiD (GD604_01395).
Step 9: Cobalt-precorrin 6 <=> Cobalt-dihydro-precorrin 6. Reaction R05812. No gene is listed for this step.
Step 10: Cobalt-dihydro-precorrin 6 <=> Cobalt-precorrin 7. Cobalt-dihydro-precorrin 6 + S-Adenosyl-L-methionine <=> Cobalt-precorrin 7 + S-Adenosyl-L-homocysteine + CO2 (R07774, EC 2.1.1.196). Catalysed by precorrin-6B C5,15-methyltransferase / cobalt-precorrin-6B C5,C15-methyltransferase: cbiE (GD604_16550).
Step 11: Cobalt-precorrin 7 <=> Cobalt-precorrin 8. Cobalt-precorrin 7 + S-Adenosyl-L-methionine <=> Cobalt-precorrin 8 + S-Adenosyl-L-homocysteine (R07775, EC 2.1.1.289). Catalysed by precorrin-6B C5,15-methyltransferase / cobalt-precorrin-6B C5,C15-methyltransferase: cbiE.
Step 12: Cobalt-precorrin 8 <=> Cobyrinate (R05814, EC 5.4.99.60). Catalysed by precorrin-8X/cobalt-precorrin-8 methylmutase: GD604_03030.
Step 13: Cobyrinate <=> Cob(II)yrinate a,c diamide. Cobyrinate + 2 L-Glutamine + 2 ATP + 2 H2O <=> Cob(II)yrinate a,c diamide + 2 L-Glutamate + 2 ADP + 2 Orthophosphate (R05815, EC 6.3.5.11). Catalysed by cobyrinic acid a,c-diamide synthase: GD604_01390, GD604_02685.

[De novo purine biosynthesis, PRPP + glutamine => IMP (module M00048, partly present)]
Step 1: 5-Phospho-alpha-D-ribose 1-diphosphate + L-Glutamine <=> 5-Phosphoribosylamine. 5-Phosphoribosylamine + Diphosphate + L-Glutamate <=> L-Glutamine + 5-Phospho-alpha-D-ribose 1-diphosphate + H2O (R01072, EC 2.4.2.14). Catalysed by amidophosphoribosyltransferase: GD604_10285.
Step 2: 5-Phosphoribosylamine <=> 5'-Phosphoribosylglycinamide. ATP + 5-Phosphoribosylamine + Glycine <=> ADP + Orthophosphate + 5'-Phosphoribosylglycinamide (R04144, EC 6.3.4.13). Catalysed by phosphoribosylamine---glycine ligase: purD (GD604_03925).
Step 3: 5'-Phosphoribosylglycinamide <=> 5'-Phosphoribosyl-N-formylglycinamide. 10-Formyltetrahydrofolate + 5'-Phosphoribosylglycinamide <=> Tetrahydrofolate + 5'-Phosphoribosyl-N-formylglycinamide (R04325, EC 2.1.2.2). Catalysed by phosphoribosylglycinamide formyltransferase 1: GD604_18030.
Step 4: 5'-Phosphoribosyl-N-formylglycinamide <=> 2-(Formamido)-N1-(5'-phosphoribosyl)acetamidine. ATP + 5'-Phosphoribosyl-N-formylglycinamide + L-Glutamine + H2O <=> ADP + Orthophosphate + 2-(Formamido)-N1-(5'-phosphoribosyl)acetamidine + L-Glutamate (R04463, EC 6.3.5.3). Catalysed by phosphoribosylformylglycinamidine synthase subunit PurQ / glutaminase: GD604_09020; phosphoribosylformylglycinamidine synthase subunit PurSL: GD604_14535.
Step 5: 2-(Formamido)-N1-(5'-phosphoribosyl)acetamidine <=> Aminoimidazole ribotide. ATP + 2-(Formamido)-N1-(5'-phosphoribosyl)acetamidine <=> ADP + Orthophosphate + Aminoimidazole ribotide (R04208, EC 6.3.3.1). Catalysed by phosphoribosylformylglycinamidine cyclo-ligase: GD604_10165.
Step 6: Aminoimidazole ribotide <=> 5-Carboxyamino-1-(5-phospho-D-ribosyl)imidazole. Reaction R07404. No gene is listed for this step.
Step 7: 5-Carboxyamino-1-(5-phospho-D-ribosyl)imidazole <=> 1-(5-Phospho-D-ribosyl)-5-amino-4-imidazolecarboxylate (R07405, EC 5.4.99.18). Catalysed by 5-(carboxyamino)imidazole ribonucleotide mutase: purE (GD604_03920).
Step 8: 1-(5-Phospho-D-ribosyl)-5-amino-4-imidazolecarboxylate <=> 1-(5'-Phosphoribosyl)-5-amino-4-(N-succinocarboxamide)-imidazole. ATP + 1-(5-Phospho-D-ribosyl)-5-amino-4-imidazolecarboxylate + L-Aspartate <=> ADP + Orthophosphate + 1-(5'-Phosphoribosyl)-5-amino-4-(N-succinocarboxamide)-imidazole (R04591, EC 6.3.2.6). Catalysed by phosphoribosylaminoimidazole-succinocarboxamide synthase: GD604_09090.
Step 9: 1-(5'-Phosphoribosyl)-5-amino-4-(N-succinocarboxamide)-imidazole <=> 1-(5'-Phosphoribosyl)-5-amino-4-imidazolecarboxamide. 1-(5'-Phosphoribosyl)-5-amino-4-(N-succinocarboxamide)-imidazole <=> Fumarate + 1-(5'-Phosphoribosyl)-5-amino-4-imidazolecarboxamide (R04559, EC 4.3.2.2). Catalysed by adenylosuccinate lyase: GD604_18215.
Step 10: 1-(5'-Phosphoribosyl)-5-amino-4-imidazolecarboxamide <=> 1-(5'-Phosphoribosyl)-5-formamido-4-imidazolecarboxamide. 10-Formyltetrahydrofolate + 1-(5'-Phosphoribosyl)-5-amino-4-imidazolecarboxamide <=> Tetrahydrofolate + 1-(5'-Phosphoribosyl)-5-formamido-4-imidazolecarboxamide (R04560, EC 2.1.2.3). Catalysed by phosphoribosylaminoimidazolecarboxamide formyltransferase / IMP cyclohydrolase: GD604_15840, GD604_17580.
Step 11: 1-(5'-Phosphoribosyl)-5-formamido-4-imidazolecarboxamide <=> IMP. IMP + H2O <=> 1-(5'-Phosphoribosyl)-5-formamido-4-imidazolecarboxamide (R01127, EC 3.5.4.10). Catalysed by phosphoribosylaminoimidazolecarboxamide formyltransferase / IMP cyclohydrolase: GD604_15840, GD604_17580.

[Reductive citrate cycle (Arnon-Buchanan cycle) (module M00173, partly present)]
Step 1: Acetyl-CoA <=> Pyruvate. Reaction R01196 (porA, GD604_12020, porD, GD604_11675, vorB, GD604_10780, GD604_12815, GD604_07175, GD604_10785, GD604_12810), as in the alternative to steps 1-3 of module M00307.
Step 2: Pyruvate <=> Phosphoenolpyruvate. ATP + Pyruvate + H2O <=> AMP + Phosphoenolpyruvate + Orthophosphate (R00199, EC 2.7.9.2). Catalysed by pyruvate, water dikinase: GD604_00715, GD604_01595, GD604_01740, GD604_02400, GD604_09255, ppsA (GD604_10715), GD604_16300.
Step 3: Phosphoenolpyruvate <=> Oxaloacetate. Reaction R00345. No gene is listed for this step.
Alternative to steps 2-3: Pyruvate <=> Oxaloacetate. ATP + Pyruvate + HCO3- <=> ADP + Orthophosphate + Oxaloacetate (R00344, EC 6.4.1.1). Catalysed by pyruvate carboxylase: GD604_09260.
Step 4: Oxaloacetate <=> (S)-Malate. Reaction R00342. No gene is listed for this step.
Step 5: (S)-Malate <=> Fumarate. Reaction R01082 (GD604_12605, GD604_12600), as in step 9 of module M00009.
Step 6: Fumarate <=> Succinate. Reaction R02164 (GD604_12615, GD604_12610, GD604_12620), as in step 8 of module M00009.
Step 7: Succinate <=> Succinyl-CoA. Reaction R00405 (GD604_10795), as in step 7 of module M00009.
Step 8: Succinyl-CoA <=> 2-Oxoglutarate. Reaction R01197 (vorB, GD604_10780, GD604_12815, GD604_07175, GD604_10785, GD604_12810, GD604_07165, GD604_10775, GD604_07180, GD604_10790), as in the alternative to steps 4-5 of module M00009.
Step 9: 2-Oxoglutarate <=> Isocitrate. Reaction R00267 (GD604_07750), as in step 3 of module M00010.
Step 10: Isocitrate <=> cis-Aconitate. Reaction R01900 (GD604_15365), as in step 2 of module M00010.
Step 11: cis-Aconitate <=> Citrate. Reaction R01325 (GD604_15365), as in step 2 of module M00010.
Step 12: Citrate <=> (3S)-Citryl-CoA. Reaction R01322. No gene is listed for this step.
Step 13: (3S)-Citryl-CoA <=> Oxaloacetate + Acetyl-CoA. Reaction R00354. No gene is listed for this step.

[Tetrahydrofolate biosynthesis, GTP => THF (module M00126, partly present)]
Step 1: GTP <=> Formamidopyrimidine nucleoside triphosphate. GTP + H2O <=> Formamidopyrimidine nucleoside triphosphate (R00428, EC 3.5.4.16). Catalysed by GTP cyclohydrolase IB: GD604_12200.
Step 2: Formamidopyrimidine nucleoside triphosphate <=> 2,5-Diaminopyrimidine nucleoside triphosphate. Formamidopyrimidine nucleoside triphosphate + H2O <=> 2,5-Diaminopyrimidine nucleoside triphosphate + Formate (R05046, EC 3.5.4.16). Catalysed by GTP cyclohydrolase IB: GD604_12200.
Step 3: 2,5-Diaminopyrimidine nucleoside triphosphate <=> 2,5-Diamino-6-(5'-triphosphoryl-3',4'-trihydroxy-2'-oxopentyl)-amino-4-oxopyrimidine (R05048, EC 3.5.4.16). Catalysed by GTP cyclohydrolase IB: GD604_12200.
Step 4: 2,5-Diamino-6-(5'-triphosphoryl-3',4'-trihydroxy-2'-oxopentyl)-amino-4-oxopyrimidine <=> 7,8-Dihydroneopterin 3'-triphosphate. 7,8-Dihydroneopterin 3'-triphosphate + H2O <=> 2,5-Diamino-6-(5'-triphosphoryl-3',4'-trihydroxy-2'-oxopentyl)-amino-4-oxopyrimidine (R04639, EC 3.5.4.16). Catalysed by GTP cyclohydrolase IB: GD604_12200.
Step 5: 7,8-Dihydroneopterin 3'-triphosphate <=> Dihydroneopterin phosphate. Reaction R04638. No gene is listed for this step.
Step 6: Dihydroneopterin phosphate <=> 7,8-Dihydroneopterin. Reaction R04621. No gene is listed for this step.
Alternative to steps 5-6: 7,8-Dihydroneopterin 3'-triphosphate <=> 7,8-Dihydroneopterin. 7,8-Dihydroneopterin 3'-triphosphate + 3 H2O <=> 7,8-Dihydroneopterin + 3 Orthophosphate (R04620, EC 3.1.3.1). Catalysed by alkaline phosphatase: GD604_18065.
Step 7: 7,8-Dihydroneopterin <=> 6-(Hydroxymethyl)-7,8-dihydropterin. Reaction R03504. No gene is listed for this step.
Step 8: 6-(Hydroxymethyl)-7,8-dihydropterin <=> 6-Hydroxymethyl-7,8-dihydropterin diphosphate. ATP + 6-(Hydroxymethyl)-7,8-dihydropterin <=> AMP + 6-Hydroxymethyl-7,8-dihydropterin diphosphate (R03503, EC 2.7.6.3). Catalysed by 2-amino-4-hydroxy-6-hydroxymethyldihydropteridine diphosphokinase: folK (GD604_09115).
